Model Exported from COBRA Toolbox (emilpaulitz/PCM): Valine, leucine and isoleucine biosynthesis
Organism: an organism or community that the file does not name
37 reactions and 15 genes.

1. L-threonine ammonia-lyase (2-oxobutanoate-forming) (R00996), EC 4.3.1.19
   L-Threonine + 0.00838573 prot_G00846 => 2-Oxobutanoate + Ammonia  (chloroplast)
   Genes: ATSah_0_3G18870

2. (2R,3S)-3-methylmalate:NAD+ oxidoreductase (R00994_EXP_1), EC 1.1.1.85
   NADH + 2 H+, proton + 2-Oxobutanoate + CO2, carbon dioxide + 1.34583 prot_Q9SA14 => D-erythro-3-Methylmalate + NAD+  (chloroplast)
   Genes: At1g31180

3. (2R,3S)-3-methylmalate:NAD+ oxidoreductase (reversible) (R00994_REV_EXP_1), EC 1.1.1.85
   D-erythro-3-Methylmalate + NAD+ + 1.34583 prot_Q9SA14 => NADH + 2 H+, proton + 2-Oxobutanoate + CO2, carbon dioxide  (chloroplast)
   Genes: At1g31180

4. AL synthase (ALS1_h), EC 2.2.1.6, 1.2.4.1
   Pyruvate + ThPP, Thiamine pyrophosphate + H+, proton + 0.0345776 prot_G00900 => 2-(alpha-Hydroxyethyl)thiamine diphosphate + CO2, carbon dioxide  (chloroplast)
   Genes: ATSah_0_3G44010

5. (2R,3S)-3-methylmalate:NAD+ oxidoreductase (R00994_EXP_2), EC 1.1.1.85
   NADH + 2 H+, proton + 2-Oxobutanoate + CO2, carbon dioxide + 1.33122 prot_P93832 => D-erythro-3-Methylmalate + NAD+  (chloroplast)
   Genes: At1g80560

6. (2R,3S)-3-methylmalate:NAD+ oxidoreductase (reversible) (R00994_REV_EXP_2), EC 1.1.1.85
   D-erythro-3-Methylmalate + NAD+ + 1.33122 prot_P93832 => NADH + 2 H+, proton + 2-Oxobutanoate + CO2, carbon dioxide  (chloroplast)
   Genes: At1g80560

7. (2R,3S)-3-methylmalate:NAD+ oxidoreductase (R00994_EXP_3), EC 1.1.1.85
   NADH + 2 H+, proton + 2-Oxobutanoate + CO2, carbon dioxide + 1.35549 prot_Q9FMT1 => D-erythro-3-Methylmalate + NAD+  (chloroplast)
   Genes: At5g14200

8. (2R,3S)-3-methylmalate:NAD+ oxidoreductase (reversible) (R00994_REV_EXP_3), EC 1.1.1.85
   D-erythro-3-Methylmalate + NAD+ + 1.35549 prot_Q9FMT1 => NADH + 2 H+, proton + 2-Oxobutanoate + CO2, carbon dioxide  (chloroplast)
   Genes: At5g14200

9. L-Isoleucine:2-oxoglutarate aminotransferase (R02199), EC 2.6.1.42
   alpha-Ketoglutarate, 2-Oxoglutarate + H+, proton + L-Isoleucine + 0.0598898 prot_G00881 => Glutamate + (S)-3-Methyl-2-oxopentanoic acid  (chloroplast)
   Genes: ATSah_0_3G45070

10. L-Leucine:2-oxoglutarate aminotransferase (reversible) (R01090_REV), EC 2.6.1.42
   Glutamate + 4-Methyl-2-oxopentanoate + 0.148869 prot_G00881 => alpha-Ketoglutarate, 2-Oxoglutarate + L-Leucine  (chloroplast)
   Genes: ATSah_0_3G45070

11. L-Leucine:2-oxoglutarate aminotransferase (R01090), EC 2.6.1.42
   alpha-Ketoglutarate, 2-Oxoglutarate + L-Leucine + 0.0861226 prot_G00881 => Glutamate + 4-Methyl-2-oxopentanoate  (chloroplast)
   Genes: ATSah_0_3G45070

12. L-Valine:2-oxoglutarate aminotransferase (reversible) (R01214_REV), EC 2.6.1.42
   Glutamate + 3-Methyl-2-oxobutanoate + 0.0598898 prot_G00881 => alpha-Ketoglutarate, 2-Oxoglutarate + L-Valine  (chloroplast)
   Genes: ATSah_0_3G45070

13. L-Valine:2-oxoglutarate aminotransferase (R01214), EC 2.6.1.42
   alpha-Ketoglutarate, 2-Oxoglutarate + L-Valine + 0.0847222 prot_G00881 => Glutamate + 3-Methyl-2-oxobutanoate  (chloroplast)
   Genes: ATSah_0_3G45070

14. L-Isoleucine:2-oxoglutarate aminotransferase (reversible) (R02199_REV), EC 2.6.1.42
   Glutamate + (S)-3-Methyl-2-oxopentanoic acid + 0.0598898 prot_G00881 => alpha-Ketoglutarate, 2-Oxoglutarate + H+, proton + L-Isoleucine  (chloroplast)
   Genes: ATSah_0_3G45070

15. 2-Isopropylmalate hydro-lyase (R03968), EC 4.2.1.33
   2 H+, proton + alpha-Isopropylmalate + 7.76034e-05 prot_G00599 + 0.000159793 prot_G00989 => H2O, water + 2-Isopropylmaleate  (chloroplast)
   Genes: ATSah_0_2G43280 and ATSah_0_4G21200

16. acetyl-CoA:3-methyl-2-oxobutanoate C-acetyltransferase (thioester-hydrolysing, carboxymethyl-forming); (R01213_EXP_1), EC 2.3.3.13
   H2O, water + [FA0705] CoA 2:0 [Acetyl coenzyme A] + 3-Methyl-2-oxobutanoate + 0.0353488 prot_G00359 => H+, proton + alpha-Isopropylmalate + CoA  (chloroplast)
   Genes: ATSah_0_1G27070

17. 3-Isopropylmalate hydro-lyase (R04001), EC 4.2.1.33
   2 H+, proton + (2R,3S)-3-Isopropylmalate + 7.76034e-05 prot_G00599 + 0.000159793 prot_G00989 => H2O, water + 2-Isopropylmaleate  (chloroplast)
   Genes: ATSah_0_2G43280 and ATSah_0_4G21200

18. acetyl-CoA:3-methyl-2-oxobutanoate C-acetyltransferase (thioester-hydrolysing, carboxymethyl-forming); (R01213_EXP_2), EC 2.3.3.13
   H2O, water + [FA0705] CoA 2:0 [Acetyl coenzyme A] + 3-Methyl-2-oxobutanoate + 0.0350068 prot_G00124 => H+, proton + alpha-Isopropylmalate + CoA  (chloroplast)
   Genes: ATSah_0_1G66120

19. (2R,3S)-3-isopropylmalate:NAD+ oxidoreductase (R04426), EC 1.1.1.85
   H+, proton + (2R,3S)-3-Isopropylmalate + NAD+ + 1.10641 prot_G00200 => NADH + (2S)-2-Isopropyl-3-oxosuccinate  (chloroplast)
   Genes: ATSah_0_1G72380

20. 2-Oxo-4-methyl-3-carboxypentanoate decarboxylation (R01652), EC 1.1.1.85
   (2S)-2-Isopropyl-3-oxosuccinate + 1.10641 prot_G00200 => H+, proton + 4-Methyl-2-oxopentanoate + CO2, carbon dioxide  (chloroplast)
   Genes: ATSah_0_1G72380

21. (R)-2,3-Dihydroxy-3-methylbutanoate:NADP+ oxidoreductase (isomerizing) (reversible) (R04440_REV), EC 1.1.1.86
   NADPH + H+, proton + 3-Hydroxy-3-methyl-2-oxobutanoic acid + 3.27932 prot_G00908 => NADP+ + (R)-2,3-dihydroxy-3-methylbutanoate  (chloroplast)
   Genes: ATSah_0_3G53610

22. (R)-2,3-Dihydroxy-3-methylbutanoate:NADP+ oxidoreductase (isomerizing) (R04440), EC 1.1.1.86
   NADP+ + (R)-2,3-dihydroxy-3-methylbutanoate + 3.27932 prot_G00908 => NADPH + H+, proton + 3-Hydroxy-3-methyl-2-oxobutanoic acid  (chloroplast)
   Genes: ATSah_0_3G53610

23. (R)-2,3-Dihydroxy-3-methylpentanoate:NADP+ oxidoreductase (isomerizing) (reversible) (R05068_REV), EC 1.1.1.86
   NADPH + H+, proton + (R)-3-Hydroxy-3-methyl-2-oxopentanoate + 3.27932 prot_G00908 => NADP+ + (R)-2,3-Dihydroxy-3-methylpentanoate  (chloroplast)
   Genes: ATSah_0_3G53610

24. (R)-2,3-Dihydroxy-3-methylpentanoate:NADP+ oxidoreductase (isomerizing) (R05068), EC 1.1.1.86
   NADP+ + (R)-2,3-Dihydroxy-3-methylpentanoate + 3.27932 prot_G00908 => NADPH + H+, proton + (R)-3-Hydroxy-3-methyl-2-oxopentanoate  (chloroplast)
   Genes: ATSah_0_3G53610

25. rxn05109 (R07399), EC 2.3.3.21
   H2O, water + Pyruvate + [FA0705] CoA 2:0 [Acetyl coenzyme A] + H+, proton + 0.447002 prot_standard => (R)-2-Methylmalate + CoA  (chloroplast)
   Note: Evidence and GPR from Uniprot or BRENDA

26. (R)-2-methylmalate hydro-lyase (2-methylmaleate-forming) (R03896), EC 4.2.1.35
   (R)-2-Methylmalate + 0.447002 prot_standard => H2O, water + 2-Methylmaleate  (chloroplast)
   Note: Evidence and GPR from Uniprot or BRENDA

27. acetyl-CoA:3-methyl-2-oxobutanoate C-acetyltransferase (thioester-hydrolysing, carboxymethyl-forming); (R01213_EXP_3), EC 2.3.3.13
   H2O, water + [FA0705] CoA 2:0 [Acetyl coenzyme A] + 3-Methyl-2-oxobutanoate + 0.0282272 prot_G01213 => H+, proton + alpha-Isopropylmalate + CoA  (chloroplast)
   Genes: ATSah_0_5G29620

28. pyruvate:2-oxobutanoate acetaldehydetransferase (decarboxylating) (R08648), EC 2.2.1.6
   Pyruvate + 2 H+, proton + 2-Oxobutanoate + 1.04377 prot_G00900 => (S)-2-Aceto-2-hydroxybutanoate + CO2, carbon dioxide  (chloroplast)
   Genes: ATSah_0_3G44010

29. (S)-2-Aceto-2-hydroxybutanoate:NADP+ oxidoreductase (isomerizing) (R05069), EC 1.1.1.86
   (S)-2-Aceto-2-hydroxybutanoate + 3.27932 prot_G00908 => (R)-3-Hydroxy-3-methyl-2-oxopentanoate  (chloroplast)
   Genes: ATSah_0_3G53610

30. (S)-2-Aceto-2-hydroxybutanoate:NADP+ oxidoreductase (isomerizing) (reversible) (R05069_REV), EC 1.1.1.86
   (R)-3-Hydroxy-3-methyl-2-oxopentanoate + 3.27932 prot_G00908 => (S)-2-Aceto-2-hydroxybutanoate  (chloroplast)
   Genes: ATSah_0_3G53610

31. acetyl-CoA:3-methyl-2-oxobutanoate C-acetyltransferase (thioester-hydrolysing, carboxymethyl-forming); (R01213_EXP_4), EC 2.3.3.13
   H2O, water + [FA0705] CoA 2:0 [Acetyl coenzyme A] + 3-Methyl-2-oxobutanoate + 0.0279278 prot_G01552 => H+, proton + alpha-Isopropylmalate + CoA  (chloroplast)
   Genes: ATSah_0_5G29630

32. 2-methylmaleate hydratase; (R03898), EC 4.2.1.35
   H2O, water + 2-Methylmaleate + 0.447002 prot_standard => D-erythro-3-Methylmalate  (chloroplast)
   Note: Evidence and GPR from Uniprot or BRENDA

33. 2-Isopropylmalate hydro-lyase (reversible) (R03968_REV), EC 4.2.1.33
   H2O, water + 2-Isopropylmaleate + 7.76034e-05 prot_G00599 + 0.000159793 prot_G00989 => 2 H+, proton + alpha-Isopropylmalate  (chloroplast)
   Genes: ATSah_0_2G43280 and ATSah_0_4G21200

34. 3-Isopropylmalate hydro-lyase (reversible) (R04001_REV), EC 4.2.1.33
   H2O, water + 2-Isopropylmaleate + 7.76034e-05 prot_G00599 + 0.000159793 prot_G00989 => 2 H+, proton + (2R,3S)-3-Isopropylmalate  (chloroplast)
   Genes: ATSah_0_2G43280 and ATSah_0_4G21200

35. (R)-2,3-Dihydroxy-3-methylbutanoate hydro-lyase (reversible) (R04441_REV), EC 4.2.1.9
   H2O, water + 3-Methyl-2-oxobutanoate + 0.599089 prot_G00858 => (R)-2,3-dihydroxy-3-methylbutanoate  (chloroplast)
   Genes: ATSah_0_3G33370

36. (R)-2,3-Dihydroxy-3-methylbutanoate hydro-lyase (R04441), EC 4.2.1.9
   (R)-2,3-dihydroxy-3-methylbutanoate + 0.599089 prot_G00858 => H2O, water + 3-Methyl-2-oxobutanoate  (chloroplast)
   Genes: ATSah_0_3G33370

37. (R)-2,3-Dihydroxy-3-methylpentanoate hydro-lyase (R05070), EC 4.2.1.9
   (R)-2,3-Dihydroxy-3-methylpentanoate + 0.599089 prot_G00858 => H2O, water + (S)-3-Methyl-2-oxopentanoic acid  (chloroplast)
   Genes: ATSah_0_3G33370